Pyrimidine catabolism in Staphylococcus hominis subsp hominis C80
Subsystem of AGORA2 Staphylococcus hominis subsp hominis C80, a genome-scale metabolic model of Staphylococcus hominis subsp hominis C80, version 2.01. It holds 17 reactions and 9 genes.

1. dCTP aminohydrolase (dUMP-forming)
   dCTP + 2 H2O -> dUMP + Ammonium + Diphosphate  (cytosol)
   Genes: g.1455.peg.180

2. 5-Nucleotidase (dUMP), EC 3.1.3.5, 3.1.3.89
   dUMP + H2O -> Deoxyuridine + phosphate  (cytosol)
   Genes: g.1455.peg.140

3. Dihydropyrimidinase (5, 6-Dihydrouracil), EC 3.5.2.2
   5,6-dihydrouracil + H2O -> N-carbamoyl-beta-alaninate + H+  (cytosol)
   Genes: g.1455.peg.1948

4. DUTP Diphosphatase, EC 3.6.1.-, 3.6.1.23, 3.6.1.9
   dUTP + H2O -> dUMP + H+ + Diphosphate  (cytosol)
   Genes: g.1455.peg.1798

5. 5-Nucleotidase (UMP), EC 3.1.3.5
   H2O + UMP -> phosphate + Uridine  (cytosol)
   Genes: g.1455.peg.140

6. Pyrimidine-Nucleoside Phosphorylase (Uracil), EC 2.4.2.2, 2.4.2.3
   phosphate + Uridine <-> alpha-D-Ribose 1-phosphate + uracil  (cytosol)
   Genes: g.1455.peg.2120

7. pyrimidine nucleoside phosphorylase cytosine, EC 2.4.2.2
   cytosine + alpha-D-Ribose 1-phosphate <-> Cytidine + phosphate  (cytosol)
   Genes: g.1455.peg.2120

8. Cytidine Deaminase, EC 3.5.4.5
   Cytidine + H2O + H+ -> Ammonium + Uridine  (cytosol)
   Genes: g.1455.peg.180 or g.1455.peg.753

9. 5-Nucleotidase (CMP), EC 3.1.3.5, 3.1.3.91
   CMP + H2O -> Cytidine + phosphate  (cytosol)
   Genes: g.1455.peg.140

10. 5-Nucleotidase (dTMP), EC 3.1.3.35, 3.1.3.5, 3.1.3.89
   dTMP + H2O -> phosphate + Thymidine  (cytosol)
   Genes: g.1455.peg.140

11. 5, 6-Dihydrouracil:NAD+ Oxidoreductase, EC 1.3.1.1
   5,6-dihydrouracil + NAD+ -> H+ + NADH + uracil  (cytosol)
   Genes: g.1455.peg.739

12. 5, 6-Dihydrothymine:NAD+ Oxidoreductase, EC 1.3.1.1
   H+ + NADH + Thymine -> 5,6-dihydrothymine + NAD+  (cytosol)
   Genes: g.1455.peg.739

13. Dihydropyrimidinase (Dihydrothymine), EC 3.5.2.2
   5,6-dihydrothymine + H2O -> 3-Ureidoisobutyrate + H+  (cytosol)
   Genes: g.1455.peg.1948

14. dCMP deaminase irreversible
   dCMP + H2O + H+ -> dUMP + Ammonium  (cytosol)
   Genes: g.1455.peg.992

15. Deoxycytidine Deaminase, EC 3.5.4.5
   Deoxycytidine + H2O + H+ -> Deoxyuridine + Ammonium  (cytosol)
   Genes: g.1455.peg.180 or g.1455.peg.753

16. 5-Nucleotidase (dCMP), EC 3.1.3.5, 3.1.3.89
   dCMP + H2O -> Deoxycytidine + phosphate  (cytosol)
   Genes: g.1455.peg.140

17. ATP:Deoxycitidine 5-Phosphotransferase, EC 2.7.1.74
   ATP + Deoxycytidine -> ADP + dCMP + H+  (cytosol)
   Genes: g.1455.peg.490